new_model_v2 (LewisLabUCSD/celegans_reconciliation): cysteine and methionine metabolism
Organism: an organism or community that the file does not name
29 reactions and 30 genes.

- ATP + L-Serine + tRNA(sec) → AMP + Diphosphate + L-Seryl-tRNA(Sec) in the cytosol. RXN0_2161_c (EC 6.1.1.11), encoded by (W03B1.4) or (W03B1.4). PMID 11035803. proteins: C47E12.1
- ATP + L-Seryl-tRNA(Sec) → ADP + O-phospho-L-seryl-tRNASec in the cytosol. L-seryl-tRNASec kinase (EC 2.7.1.-), no gene assigned.
- Selenophosphate + O-phospho-L-seryl-tRNASec → H2O + Diphosphate + L-Selenocysteinyl-tRNA(Sec) in the cytosol. O-phosphoseryl-tRNASec selenium transferase (EC 2.9.1.-), no gene assigned.
- ATP + L-Serine + tRNA(sec) → Diphosphate + AMP + L-seryl-tRNA(sec) in the mitochondrion. RXN0_2161_m (EC 6.1.1.11), encoded by W03B1.4. PMID 12529635. proteins: W03B1.4
- Phosphate + 5-Methylthioadenosine ⇌ 5-Methylthio-5-deoxy-D-ribose 1-phosphate + Adenine in the cytosol. 5'-methylthioadenosine phosphorylase (EC 2.4.2.28), encoded by B0228.7. proteins: B0228.7
- 5-Methylthio-5-deoxy-D-ribose 1-phosphate → 5-Methylthio-5-deoxy-D-ribulose 1-phosphate in the cytosol. 5-methylthioribose-1-phosphate isomerase (EC 5.3.1.23), encoded by C01G10.9. proteins: C01G10.9
- 5-Methylthio-5-deoxy-D-ribulose 1-phosphate → H2O + 2,3-diketo-5-methylthio-1-phosphopentane in the cytosol. Methylthioribulose 1-phosphate dehydratase (EC 4.2.1.109), encoded by ZC373.5. proteins: ZC373.5
- H2O + 2,3-diketo-5-methylthio-1-phosphopentane → H+ + Phosphate + 1,2-dihydroxy-5-(methylthio)pent-1-en-3-one in the cytosol. acireductone synthase (EC 3.1.3.77), encoded by F58H1.3. proteins: F58H1.3
- O2 + 1,2-dihydroxy-5-(methylthio)pent-1-en-3-one → H+ + 2-keto-4-methylthiobutyrate + Formate in the cytosol. Acireductone dioxygenase (Fe(2+)-requiring) (EC 1.13.11.54), encoded by F42F12.4. proteins: F42F12.4
- L-Glutamate + 2-keto-4-methylthiobutyrate → 2-Oxoglutarate + L-Methionine in the cytosol. glutamic phenylpyruvic aminotransferase (EC 2.6.1.5), encoded by F42D1.2. PMID 15338614, 17850180. proteins: F42D1.2
- 2-Oxoglutarate + L-Cysteine ⇌ L-Glutamate + Mercaptopyruvate in the cytosol. L-Cysteine:2-oxoglutarate aminotransferase (EC 2.6.1.1), encoded by (T01C8.5) or (T01C8.4) or (C14F11.1) or (C14E2.2). proteins: T01C8.5, T01C8.4, MONOMER909-666, C14E2.2
- Mercaptopyruvate + Hydrogen cyanide → H+ + Pyruvate + Thiocyanate in the cytosol. 3-mercaptopyruvate sulfurtransferase (EC 2.8.1.2), encoded by (R186.6) or (H12D21.4) or (F11G11.9) or (D2023.5). proteins: R186.6, H12D21.4, F11G11.9, D2023.5
- H2O + L-Cysteine ⇌ H+ + Pyruvate + Hydrogen sulfide + ammonia in the cytosol. Cysteine Desulfhydrase (EC 4.4.1.1), encoded by (ZK1127.10) or (F22B8.6) or (C12C8.2). PMID 17676955, 16964508. proteins: ZK1127.10, F22B8.6, MONOMER909-4250
- Hydrogen sulfide + O-Acetyl-L-serine ⇌ H+ + Acetate + L-Cysteine in the cytosol. Cysteine synthase (EC 2.5.1.47), encoded by (C17G1.7) or (F59A7.9) or (K10H10.2). proteins: C17G1.7, F59A7.9, K10H10.2
- O2 + L-Cysteine → H+ + 3-Sulfino-L-alanine in the cytosol. Cysteine dioxygenase (EC 1.13.11.20), encoded by F56F10.3. proteins: F56F10.3
- 2-Oxoglutarate + 3-Sulfino-L-alanine → L-Glutamate + 3-Sulfinopyruvate in the cytosol. 3-sulfino-alanine transaminase (irreversible) (EC 2.6.1.1), encoded by (T01C8.5) or (T01C8.4) or (C14F11.1) or (C14E2.2). proteins: T01C8.5, T01C8.4, MONOMER909-666, C14E2.2
- H2O + 3-Sulfinopyruvate → H+ + Pyruvate + Sulfite in the cytosol. 3-sulfinopyruvate hydrolase (spotaneous reaction) (EC 3.13.1), no gene assigned. Spontaneous reaction
- L-Homocysteine + 5-methyltetrahydropteroyltri-L-glutamate ⇌ L-Methionine + tetrahydropteroyltri-L-glutamate in the cytosol. 5-methyltetrahydropteroyltriglutamate--homocysteine S-methyltransferase (EC 2.1.1.14), no gene assigned.
- ATP + H2O + L-Methionine → H+ + Phosphate + Diphosphate + S-Adenosyl-L-methionine in the cytosol. Methionine adenosyltransferase (EC 2.5.1.6), encoded by (T13A10.11) or (C06E7.3) or (C06E7.1) or (C49F5.1). proteins: MONOMER909-2234, MONOMER909-2258, MONOMER909-2257, C49F5.1
- 5,6,7,8-Tetrahydrofolate + S-Adenosyl-L-methionine ⇌ H+ + 5-Methyltetrahydrofolate + S-Adenosyl-L-homocysteine in the cytosol. RXN_7605_c (EC 2.1.1.-), no gene assigned.
- H2O + S-Adenosyl-L-homocysteine ⇌ L-Homocysteine + Adenosine in the cytosol. Adenosylhomocysteinase (EC 3.3.1.1), encoded by K02F2.2. proteins: K02F2.2
- L-Serine + L-Homocysteine ⇌ H2O + L-Cystathionine in the cytosol. Cystathionine β-synthase (EC 4.2.1.22), encoded by (ZC373.1) or (F54A3.4). proteins: ZC373.1, F54A3.4
- H2O + L-Cystathionine → H+ + 2-Oxobutanoate + L-Cysteine + ammonia in the cytosol. Cystathionine γ-lyase (EC 4.4.1.1), encoded by (ZK1127.10) or (F22B8.6) or (C12C8.2). PMID 17676955, 16964508. proteins: ZK1127.10, F22B8.6, MONOMER909-4250
- O2 + 1,2-dihydroxy-5-(methylthio)pent-1-en-3-one ⇌ H+ + Formate + carbon monoxide + 3-S-methylthiopropionate in the cytosol. R146_RXN_c (EC 1.13.11.53), encoded by F42F12.4. proteins: F42F12.4
- Acetyl-CoA + L-Serine → Coenzyme A + O-Acetyl-L-serine in the cytosol. serine O-acetyltransferase (EC 2.3.1.30), no gene assigned.
- H2O + 3-Sulfinopyruvate → Pyruvate + H+ + Sulfite in the mitochondrion. 3-sulfinopyruvate hydrolase (spotaneous reaction) (EC 3.13.1), no gene assigned. Spontaneous reaction
- L-Glutamate + 2-keto-4-methylthiobutyrate → 2-Oxoglutarate + L-Methionine in the mitochondrion. glutamic phenylpyruvic aminotransferase (EC 2.6.1.5), encoded by F42D1.2. PMID 15338614, 17850180. proteins: F42D1.2
- 2-Oxoglutarate + L-Cysteine ⇌ L-Glutamate + Mercaptopyruvate in the mitochondrion. L-Cysteine:2-oxoglutarate aminotransferase (EC 2.6.1.1), encoded by (C44E4.3) or (C14F11.1). proteins: C44E4.3, MONOMER909-666
- 2-Oxoglutarate + 3-Sulfino-L-alanine → L-Glutamate + 3-Sulfinopyruvate in the mitochondrion. 3-sulfino-alanine transaminase (irreversible) (EC 2.6.1.1), encoded by (C44E4.3) or (C14F11.1). proteins: C44E4.3, MONOMER909-666